Valine, leucine and isoleucine degradation in Bacillus cereus NC7401
Subsystem of Path2Models BMID000000140263, a genome-scale metabolic model of Bacillus cereus NC7401. It holds 22 reactions and 30 genes.
The model assigns no subsystems; reactions are grouped by the KEGG pathway of their KEGG reaction, so a group may be only a fragment of its pathway. Arrows are two-way because the pipeline did not curate directions.

- CoA + acetoacetyl-CoA(4-) ⇌ 2 acetyl-CoA(4-) in the intracellular. Acetyl-CoA:acetyl-CoA C-acetyltransferase (EC 2.3.1.16, 2.3.1.9), encoded by BCN_3441 or BCN_3930 or BCN_5274.
- acetoacetate + acetyl-CoA(4-) ⇌ (3S)-3-hydroxy-3-methylglutaryl-CoA(5-) in the intracellular. (S)-3-hydroxy-3-methylglutaryl-CoA acetoacetate-lyase (acetyl-CoA-forming) (EC 4.1.3.4), encoded by BCN_2423.
- 2 H(+) + 3-methyl-2-oxobutanoate + Thiamine diphosphate ⇌ CO(2) + 2-Methyl-1-hydroxypropyl-TPP in the intracellular. R07599 (EC 1.2.4.4), encoded by BCN_4074 or BCN_4075.
- H(+) + [Dihydrolipoyllysine-residue (2-methylpropanoyl)transferase] S-(2-methylpropanoyl)dihydrolipoyllysine + Thiamine diphosphate ⇌ 2-Methyl-1-hydroxypropyl-TPP + Enzyme N6-(lipoyl)lysine in the intracellular. R07600 (EC 1.2.4.4), encoded by BCN_4074 or BCN_4075.
- H(+) + NADH(2-) + Enzyme N6-(lipoyl)lysine ⇌ dihydrolipoylprotein + NAD(+) in the intracellular. enzyme N6-(dihydrolipoyl)lysine:NAD+ oxidoreductase (EC 1.8.1.4), encoded by BCN_2632 or BCN_3870 or BCN_4076 or BCN_1239 or BCN_1240 or BCN_3601 or BCN_3602 or BCN_4073 or BCN_4074 or BCN_4075 or BCN_2633 or BCN_2634 or BCN_2635 or BCN_3871 or BCN_3872 or BCN_3873.
- dihydrolipoylprotein + 2-methylbutanoyl-CoA ⇌ CoA + [Dihydrolipoyllysine-residue (2-methylpropanoyl)transferase] S-(2-methylbutanoyl)dihydrolipoyllysine in the intracellular. (S)-2-methylbutanoyl-CoA:enzyme N6-(dihydrolipoyl)lysine S-(2-methylbutanoyl)transferase (EC 2.3.1.168), encoded by BCN_4073 or BCN_2632 or BCN_3870 or BCN_4074 or BCN_4075 or BCN_4076.
- H(+) + [Dihydrolipoyllysine-residue (2-methylpropanoyl)transferase] S-(2-methylbutanoyl)dihydrolipoyllysine + Thiamine diphosphate ⇌ 2-Methyl-1-hydroxybutyl-TPP + Enzyme N6-(lipoyl)lysine in the intracellular. R07604 (EC 1.2.4.4), encoded by BCN_4074 or BCN_4075 or BCN_2632 or BCN_3870 or BCN_4073 or BCN_4076.
- 2 H(+) + (S)-3-methyl-2-oxovalerate + Thiamine diphosphate ⇌ CO(2) + 2-Methyl-1-hydroxybutyl-TPP in the intracellular. R07603 (EC 1.2.4.4), encoded by BCN_4074 or BCN_4075 or BCN_2632 or BCN_3870 or BCN_4073 or BCN_4076.
- CoA + NAD(+) + (S)-methylmalonate semialdehyde ⇌ NADH(2-) + CO(2) + propionyl-CoA(4-) in the intracellular. (S)-Methylmalonate semialdehyde:NAD+ oxidoreductase (CoA-propanoylating) (EC 1.2.1.27), encoded by BCN_2276.
- 2 H(+) + 4-methyl-2-oxopentanoate + Thiamine diphosphate ⇌ CO(2) + 3-Methyl-1-hydroxybutyl-TPP in the intracellular. R07601 (EC 1.2.4.4), encoded by BCN_4074 or BCN_4075.
- H(+) + [Dihydrolipoyllysine-residue (2-methylpropanoyl)transferase] S-(3-methylbutanoyl)dihydrolipoyllysine + Thiamine diphosphate ⇌ 3-Methyl-1-hydroxybutyl-TPP + Enzyme N6-(lipoyl)lysine in the intracellular. R07602 (EC 1.2.4.4), encoded by BCN_4074 or BCN_4075.
- H2O + (3R)-beta-leucine zwitterion + NAD(+) ⇌ H(+) + NADH(2-) + NH4(+) + 3-oxo-4-methylpentanoate in the intracellular. (3R)-beta-leucine:NAD+ oxidoreductase(deaminating) (EC 1.4.1.9), encoded by BCN_4078.
- H(+) + NADH(2-) + NH4(+) + 4-methyl-2-oxopentanoate ⇌ L-leucine zwitterion + H2O + NAD(+) in the intracellular. L-leucine:NAD+ oxidoreductase (deaminating) (EC 1.4.1.9), encoded by BCN_4078 or BCN_1374 or BCN_1777 or MetaCyc_GJ71_4185_MONOMER.
- 4-methyl-2-oxopentanoate + L-glutamate ⇌ L-leucine zwitterion + 2-oxoglutarate in the intracellular. L-Leucine:2-oxoglutarate aminotransferase (EC 2.6.1.42, 2.6.1.6, 2.6.1.67), encoded by BCN_1374 or BCN_1777 or BCN_4078 or MetaCyc_GJ71_1482_MONOMER or MetaCyc_GJ71_1885_MONOMER.
- 3-methyl-2-oxobutanoate + L-glutamate ⇌ L-valine zwitterion + 2-oxoglutarate in the intracellular. L-Valine:2-oxoglutarate aminotransferase (EC 2.6.1.42, 2.6.1.6), encoded by BCN_1374 or BCN_1777 or BCN_4078 or MetaCyc_GJ71_1482_MONOMER or MetaCyc_GJ71_1885_MONOMER.
- 2-oxoglutarate + L-isoleucine zwitterion ⇌ (S)-3-methyl-2-oxovalerate + L-glutamate in the intracellular. L-Isoleucine:2-oxoglutarate aminotransferase (EC 2.6.1.42, 2.6.1.67), encoded by BCN_1374 or BCN_1777 or BCN_4078 or MetaCyc_GJ71_1482_MONOMER or MetaCyc_GJ71_1885_MONOMER.
- H2O + L-isoleucine zwitterion + dioxygen ⇌ NH4(+) + hydrogen peroxide + (S)-3-methyl-2-oxovalerate in the intracellular. L-Isoleucine:oxygen oxidoreductase (deaminating) (EC 1.4.3.2), encoded by BCN_1374 or BCN_1777.
- H(+) + NADH(2-) + NH4(+) + 3-methyl-2-oxobutanoate ⇌ L-valine zwitterion + H2O + NAD(+) in the intracellular. L-Valine:NAD+ oxidoreductase(deaminating) (EC 1.4.1.23, 1.4.1.9), encoded by BCN_4078 or BCN_1374 or BCN_1777.
- 3-hydroxy-2-isobutyrate + NAD(+) ⇌ H(+) + NADH(2-) + (S)-methylmalonate semialdehyde in the intracellular. 3-Hydroxy-2-methylpropanoate:NAD+ oxidoreductase (EC 1.1.1.31, 1.1.1.35), encoded by MetaCyc_GJ71_4061_MONOMER.
- 2-oxoglutarate + (S)-3-aminoisobutyric acid zwitterion ⇌ L-glutamate + (S)-methylmalonate semialdehyde in the intracellular. L-3-amino-isobutanoate:2-oxoglutarate aminotransferase (EC 2.6.1.22), encoded by BCN_0322 or MetaCyc_GJ71_388_MONOMER.
- dihydrolipoylprotein + isobutyryl-CoA ⇌ CoA + [Dihydrolipoyllysine-residue (2-methylpropanoyl)transferase] S-(2-methylpropanoyl)dihydrolipoyllysine in the intracellular. 2-methylpropanoyl-CoA:enzyme N6-(dihydrolipoyl)lysine S-(2-methylpropanoyl)transferase (EC 2.3.1.168), encoded by BCN_4073.
- dihydrolipoylprotein + isovaleryl-CoA ⇌ CoA + [Dihydrolipoyllysine-residue (2-methylpropanoyl)transferase] S-(3-methylbutanoyl)dihydrolipoyllysine in the intracellular. 3-methylbutanoyl-CoA:enzyme N6-(dihydrolipoyl)lysine S-(3-methylbutanoyl)transferase (EC 2.3.1.168), encoded by BCN_4073.